One subsystem of Male whole body metabolic reconstruction, Harvetta. (Digital-Metabolic-Twin-Centre/gpuGEM), a genome-scale metabolic model of Homo sapiens: 280 reactions and 100 genes (part 40 of 58).

(continued) and NSF and ATP5MC1 and ATP5PD and ATP5PF and ATP5MF and ATP5ME and ATP5PB) or (ATP5MG and NSF and ATP5MC1 and ATP5MF and ATP5PD and ATP5PF and ATP5ME and ATP5PB) or (ATP5MG and NSF and ATP5PD and ATP5PF and ATP5MC2 and ATP5PB and ATP5MF and ATP5ME) or (NSF and ATP5MF and ATP5PB and ATP5PD and ATP5PF and ATP5ME and ATP5MC3 and ATP5MG) or (ATP5MG and ATP5MC2 and NSF and ATP5PD and ATP5MF and ATP5PB and ATP5PF and ATP5ME) or (NSF and ATP5MF and ATP5PB and ATP5PD and ATP5ME and ATP5MC3 and ATP5MG and ATP5PF) or (ATP5MC2 and NSF and ATP5PB and ATP5PD and ATP5ME and ATP5MG and ATP5MF and ATP5PF) or (ATP5MC3 and NSF and ATP5MF and ATP5PB and ATP5PD and ATP5ME and ATP5MG and ATP5PF) or (NSF and ATP5PD and ATP5PF and ATP5ME and ATP5MC3 and ATP5PB and ATP5MG and ATP5MF) or (NSF and ATP5PB and ATP5PF and ATP5PD and ATP5ME and ATP5MC3 and ATP5MG and ATP5MF) or (ATP5MG and NSF and ATP5PD and ATP5MF and ATP5PB and ATP5PF and ATP5MC1 and ATP5ME) or (NSF and ATP5MF and ATP5PB and ATP5PD and ATP5MC1 and ATP5ME and ATP5MG and ATP5PF) or (NSF and ATP5MF and ATP5PB and ATP5PD and ATP5ME and ATP5MG and ATP5PF and ATP5MC3) or (ATP5MG and NSF and ATP5PD and ATP5PF and ATP5MC2 and ATP5MF and ATP5ME and ATP5PB) or (ATP5MG and NSF and ATP5MC1 and ATP5MF and ATP5PB and ATP5PD and ATP5PF and ATP5ME) or (ATP5MG and ATP5MC2 and NSF and ATP5PD and ATP5PF and ATP5MF and ATP5ME and ATP5PB) or (NSF and ATP5PB and ATP5PD and ATP5PF and ATP5ME and ATP5MG and ATP5MC2 and ATP5MF) or (ATP5MG and NSF and ATP5PD and ATP5MF and ATP5PF and ATP5MC2 and ATP5PB and ATP5ME) or (ATP5MC3 and NSF and ATP5PD and ATP5ME and ATP5PB and ATP5MG and ATP5MF and ATP5PF) or (ATP5MG and ATP5MC2 and NSF and ATP5PD and ATP5MF and ATP5PF and ATP5PB and ATP5ME) or (NSF and ATP5PB and ATP5PD and ATP5ME and ATP5MG and ATP5MF and ATP5MC3 and ATP5PF) or (ATP5MC2 and NSF and ATP5PB and ATP5PD and ATP5PF and ATP5ME and ATP5MG and ATP5MF) or (ATP5MG and NSF and ATP5PD and ATP5MF and ATP5PF and ATP5MC3 and ATP5ME and ATP5PB) or (NSF and ATP5PB and ATP5PD and ATP5ME and ATP5MG and ATP5PF and ATP5MC3 and ATP5MF) or (ATP5MG and NSF and ATP5PD and ATP5MF and ATP5PB and ATP5PF and ATP5ME and ATP5MC3) or (ATP5MG and NSF and ATP5PD and ATP5MF and ATP5PB and ATP5PF and ATP5ME and ATP5MC3) or (ATP5MC3 and NSF and ATP5PB and ATP5PD and ATP5ME and ATP5MG and ATP5PF and ATP5MF) or (ATP5MC3 and ATP5MG and NSF and ATP5PD and ATP5MF and ATP5PB and ATP5PF and ATP5ME) or (NSF and ATP5PB and ATP5PD and ATP5MC1 and ATP5ME and ATP5MG and ATP5MF and ATP5PF) or (ATP5MG and NSF and ATP5PD and ATP5MF and ATP5MC3 and ATP5PF and ATP5ME and ATP5PB) or (NSF and ATP5PD and ATP5PF and ATP5ME and ATP5MC3 and ATP5PB and ATP5MG and ATP5MF) or (ATP5MG and NSF and ATP5PD and ATP5MF and ATP5PB and ATP5MC3 and ATP5PF and ATP5ME) or (ATP5MG and NSF and ATP5PD and ATP5PF and ATP5MF and ATP5ME and ATP5MC3 and ATP5PB) or (NSF and ATP5PB and ATP5PD and ATP5ME and ATP5MC3 and ATP5MG and ATP5MF and ATP5PF) or (ATP5MG and ATP5MC2 and NSF and ATP5PD and ATP5PB and ATP5PF and ATP5MF and ATP5ME) or (NSF and ATP5PF and ATP5PB and ATP5PD and ATP5MC1 and ATP5ME and ATP5MG and ATP5MF) or (ATP5MC3 and NSF and ATP5PD and ATP5PF and ATP5ME and ATP5PB and ATP5MG and ATP5MF) or (ATP5MG and ATP5MC2 and NSF and ATP5PD and ATP5MF and ATP5PF and ATP5ME and ATP5PB) or (ATP5MG and NSF and ATP5PD and ATP5PB and ATP5MF and ATP5MC3 and ATP5PF and ATP5ME) or (ATP5MG and NSF and ATP5PD and ATP5MF and ATP5PB and ATP5PF and ATP5MC3 and ATP5ME) or (NSF and ATP5PB and ATP5PD and ATP5PF and ATP5ME and ATP5MG and ATP5MC2 and ATP5MF) or (ATP5MG and NSF and ATP5PD and ATP5PB and ATP5MF and ATP5MC2 and ATP5PF and ATP5ME) or (ATP5MC3 and ATP5MG and NSF and ATP5PD and ATP5MF and ATP5PF and ATP5ME and ATP5PB) or (NSF and ATP5MF and ATP5PD and ATP5ME and ATP5PB and ATP5MG and ATP5MC2 and ATP5PF) or (NSF and ATP5PB and ATP5PD and ATP5PF and ATP5MC1 and ATP5ME and ATP5MG and ATP5MF) or (ATP5MC2 and NSF and ATP5MF and ATP5PB and ATP5PD and ATP5ME and ATP5MG and ATP5PF) or (ATP5MC3 and ATP5MG and NSF and ATP5PD and ATP5PB and ATP5PF and ATP5MF and ATP5ME) or (ATP5MC3 and ATP5MG and NSF and ATP5PD and ATP5MF and ATP5PF and ATP5ME and ATP5PB) or (ATP5MG and NSF and ATP5PD and ATP5PB and ATP5MF and ATP5MC1 and ATP5PF and ATP5ME) or (ATP5MG and NSF and ATP5PD and ATP5MF and ATP5MC2 and ATP5PB and ATP5PF and ATP5ME) or (ATP5MG and NSF and ATP5MC1 and ATP5PD and ATP5PB and ATP5MF and ATP5PF and ATP5ME) or (ATP5MC3 and ATP5MG and NSF and ATP5PD and ATP5MF and ATP5PB and ATP5PF and ATP5ME) or (ATP5MG and NSF and ATP5MC1 and ATP5PD and ATP5MF and ATP5PB and ATP5PF and ATP5ME) or (ATP5MG and NSF and ATP5PD and ATP5MF and ATP5PB and ATP5PF and ATP5MC1 and ATP5ME) or (ATP5MG and NSF and ATP5PD and ATP5MF and ATP5PF and ATP5ME and ATP5MC3 and ATP5PB) or (ATP5MC2 and NSF and ATP5PB and ATP5PD and ATP5PF and ATP5ME and ATP5MG and ATP5MF) or (ATP5MG and NSF and ATP5MC1 and ATP5PD and ATP5PB and ATP5MF and ATP5PF and ATP5ME) or (NSF and ATP5MF and ATP5PB and ATP5PD and ATP5ME and ATP5MC3 and ATP5MG and ATP5PF) or (NSF and ATP5PB and ATP5PD and ATP5ME and ATP5MC3 and ATP5MG and ATP5PF and ATP5MF) or (ATP5MG and NSF and ATP5MC1 and ATP5PB and ATP5PD and ATP5PF and ATP5MF and ATP5ME) or (ATP5MC3 and ATP5MG and NSF and ATP5PD and ATP5PB and ATP5PF and ATP5MF and ATP5ME) or (ATP5MG and NSF and ATP5PD and ATP5MF and ATP5PF and ATP5MC1 and ATP5ME and ATP5PB) or (ATP5MG and NSF and ATP5MC1 and ATP5PB and ATP5MF and ATP5PD and ATP5PF and ATP5ME) or (ATP5MC3 and NSF and ATP5MF and ATP5PD and ATP5PF and ATP5ME and ATP5PB and ATP5MG) or (ATP5MG and NSF and ATP5PD and ATP5PB and ATP5PF and ATP5MF and ATP5MC3 and ATP5ME) or (ATP5MG and NSF and ATP5PD and ATP5MF and ATP5PF and ATP5MC1 and ATP5ME and ATP5PB) or (ATP5MG and NSF and ATP5PD and ATP5PB and ATP5MF and ATP5PF and ATP5ME and ATP5MC3) or (ATP5MG and NSF and ATP5PD and ATP5MF and ATP5MC2 and ATP5PF and ATP5ME and ATP5PB) or (NSF and ATP5PB and ATP5PD and ATP5ME and ATP5MG and ATP5MC2 and ATP5MF and ATP5PF) or (NSF and ATP5MF and ATP5PB and ATP5PD and ATP5PF and ATP5ME and ATP5MG and ATP5MC3) or (ATP5MG and NSF and ATP5PD and ATP5PB and ATP5MF and ATP5MC2 and ATP5PF and ATP5ME) or (ATP5MC2 and NSF and ATP5MF and ATP5PB and ATP5PD and ATP5PF and ATP5ME and ATP5MG) or (NSF and ATP5MF and ATP5PB and ATP5PD and ATP5MC1 and ATP5ME and ATP5MG and ATP5PF) or (NSF and ATP5MF and ATP5PF and ATP5PD and ATP5ME and ATP5PB and ATP5MG and ATP5MC2) or (ATP5MG and NSF and ATP5MC1 and ATP5PD and ATP5MF and ATP5PF and ATP5ME and ATP5PB) or (ATP5MG and NSF and ATP5MC1 and ATP5PD and ATP5PF and ATP5MF and ATP5ME and ATP5PB) or (ATP5MG and NSF and ATP5PD and ATP5PF and ATP5MF and ATP5MC1 and ATP5ME and ATP5PB) or (ATP5MG and NSF and ATP5PD and ATP5MF and ATP5MC1 and ATP5PF and ATP5ME and ATP5PB) or (ATP5MG and NSF and ATP5MC1 and ATP5PD and ATP5PF and ATP5MF and ATP5ME and ATP5PB) or (ATP5MC2 and NSF and ATP5PD and ATP5ME and ATP5PB and ATP5MG and ATP5PF and ATP5MF) or (ATP5MG and NSF and ATP5PD and ATP5MF and ATP5PB and ATP5MC1 and ATP5PF and ATP5ME) or (NSF and ATP5PD and ATP5ME and ATP5MC3 and ATP5PB and ATP5MG and ATP5MF and ATP5PF) or (ATP5MG and NSF and ATP5PD and ATP5MF and ATP5PB and ATP5PF and ATP5MC3 and ATP5ME) or (ATP5MG and ATP5MC2 and NSF and ATP5PD and ATP5PB and ATP5MF and ATP5PF and ATP5ME) or (ATP5MG and NSF and ATP5PD and ATP5PB and ATP5MF and ATP5PF and ATP5MC3 and ATP5ME) or (ATP5MG and NSF and ATP5PD and ATP5PF and ATP5MF and ATP5MC3 and ATP5ME and ATP5PB) or (ATP5MG and ATP5MC2 and NSF and ATP5PD and ATP5MF and ATP5PB and ATP5PF and ATP5ME) or (ATP5MC3 and NSF and ATP5MF and ATP5PB and ATP5PD and ATP5PF and ATP5ME and ATP5MG) or (ATP5MG and NSF and ATP5PD and ATP5PB and ATP5PF and ATP5MF and ATP5ME and ATP5MC3) or (ATP5MC3 and NSF and ATP5PB and ATP5PD and ATP5ME and ATP5MG and ATP5MF and ATP5PF) or (ATP5MC3 and ATP5MG and NSF and ATP5PD and ATP5MF and ATP5PB and ATP5PF and ATP5ME) or (ATP5MC2 and NSF and ATP5PD and ATP5ME and ATP5PB and ATP5MG and ATP5MF and ATP5PF) or (NSF and ATP5PB and ATP5PD and ATP5MC1 and ATP5ME and ATP5MG and ATP5PF and ATP5MF) or (NSF and ATP5MF and ATP5PD and ATP5ME and ATP5MC3 and ATP5PB and ATP5MG and ATP5PF) or (ATP5MG and NSF and ATP5PD and ATP5MC2 and ATP5MF and ATP5PF and ATP5ME and ATP5PB) or (NSF and ATP5PF and ATP5PB and ATP5PD and ATP5ME and ATP5MG and ATP5MC3 and ATP5MF) or (ATP5MG and NSF and ATP5PD and ATP5PB and ATP5PF and ATP5MC2 and ATP5MF and ATP5ME) or (ATP5MC3 and ATP5MG and NSF and ATP5PD and ATP5MF and ATP5PF and ATP5ME and ATP5PB) or (ATP5MG and NSF and ATP5MC1 and ATP5MF and ATP5PB and ATP5PD and ATP5PF and ATP5ME) or (ATP5MC3 and ATP5MG and NSF and ATP5PD and ATP5MF and ATP5PF and ATP5ME and ATP5PB) or (ATP5MC3 and NSF and ATP5MF and ATP5PD and ATP5ME and ATP5PB and ATP5MG and ATP5PF) or (ATP5MG and ATP5MC2 and NSF and ATP5PD and ATP5PB and ATP5MF and ATP5PF and ATP5ME) or (NSF and ATP5MF and ATP5PD and ATP5ME and ATP5MC3 and ATP5PB and ATP5MG and ATP5PF) or (NSF and ATP5MF and ATP5PD and ATP5MC1 and ATP5ME and ATP5PB and ATP5MG and ATP5PF) or (NSF and ATP5MF and ATP5PD and ATP5MC1 and ATP5ME and ATP5PB and ATP5MG and ATP5PF) or (NSF and ATP5PB and ATP5PD and ATP5ME and ATP5MG and ATP5MF and ATP5MC3 and ATP5PF) or (ATP5MG and NSF and ATP5PD and ATP5MF and ATP5PF and ATP5PB and ATP5ME and ATP5MC3) or (ATP5MG and NSF and ATP5PD and ATP5MF and ATP5PB and ATP5PF and ATP5ME and ATP5MC3) or (ATP5MG and NSF and ATP5PD and ATP5PB and ATP5MF and ATP5PF and ATP5ME and ATP5MC3) or (NSF and ATP5PB and ATP5PD and ATP5MC1 and ATP5ME and ATP5MG and ATP5MF and ATP5PF) or (ATP5MG and NSF and ATP5MC1 and ATP5PD and ATP5PB and ATP5PF and ATP5MF and ATP5ME) or (ATP5MC2 and NSF and ATP5MF and ATP5PD and ATP5ME and ATP5PB and ATP5MG and ATP5PF) or (NSF and ATP5PB and ATP5PD and ATP5ME and ATP5MC3 and ATP5MG and ATP5MF and ATP5PF) or (ATP5MG and NSF and ATP5PD and ATP5PF and ATP5MF and ATP5PB and ATP5MC1 and ATP5ME) or (NSF and ATP5PB and ATP5PD and ATP5PF and ATP5ME and ATP5MC3 and ATP5MG and ATP5MF) or (NSF and ATP5PD and ATP5ME and ATP5PB and ATP5MG and ATP5MC2 and ATP5MF and ATP5PF) or (NSF and ATP5MF and ATP5PB and ATP5PD and ATP5ME and ATP5MG and ATP5PF and ATP5MC3) or (ATP5MG and ATP5MC2 and NSF and ATP5PD and ATP5MF and ATP5PF and ATP5ME and ATP5PB) or (ATP5MG and NSF and ATP5PD and ATP5PF and ATP5MF and ATP5MC2 and ATP5ME and ATP5PB) or (NSF and ATP5PB and ATP5PD and ATP5MC1 and ATP5ME and ATP5MG and ATP5MF and ATP5PF) or (NSF and ATP5MF and ATP5PB and ATP5PD and ATP5PF and ATP5ME and ATP5MG and ATP5MC2) or (ATP5MG and NSF and ATP5PD and ATP5MF and ATP5PB and ATP5MC3 and ATP5PF and ATP5ME) or (ATP5MC3 and NSF and ATP5PD and ATP5PF and ATP5ME and ATP5PB and ATP5MG and ATP5MF) or (NSF and ATP5MF and ATP5PB and ATP5PD and ATP5PF and ATP5ME and ATP5MC3 and ATP5MG) or (NSF and ATP5MF and ATP5PD and ATP5ME and ATP5PB and ATP5MG and ATP5MC2 and ATP5PF) or (ATP5MG and NSF and ATP5MC1 and ATP5MF and ATP5PD and ATP5PF and ATP5ME and ATP5PB) or (ATP5MG and ATP5MC2 and NSF and ATP5PD and ATP5MF and ATP5PB and ATP5PF and ATP5ME) or (ATP5MG and NSF and ATP5PD and ATP5PB and ATP5MF and ATP5MC3 and ATP5PF and ATP5ME) or (ATP5MG and ATP5MC2 and NSF and ATP5PD and ATP5PB and ATP5PF and ATP5MF and ATP5ME) or (ATP5MC3 and NSF and ATP5PB and ATP5PD and ATP5ME and ATP5MG and ATP5MF and ATP5PF) or (ATP5MG and NSF and ATP5MC1 and ATP5PD and ATP5PB and ATP5MF and ATP5PF and ATP5ME) or (ATP5MG and NSF and ATP5MC1 and ATP5PD and ATP5MF and ATP5PB and ATP5PF and ATP5ME) or (ATP5MG and NSF and ATP5MC1 and ATP5PB and ATP5MF and ATP5PD and ATP5PF and ATP5ME) or (ATP5MG and NSF and ATP5PD and ATP5PB and ATP5MC2 and ATP5PF and ATP5MF and ATP5ME) or (NSF and ATP5PB and ATP5PF and ATP5PD and ATP5ME and ATP5MG and ATP5MC2 and ATP5MF) or (ATP5MC3 and ATP5MG and NSF and ATP5PD and ATP5MF and ATP5PF and ATP5ME and ATP5PB) or (ATP5MC3 and ATP5MG and NSF and ATP5PD and ATP5PB and ATP5MF and ATP5PF and ATP5ME) or (ATP5MG and NSF and ATP5PD and ATP5PF and ATP5PB and ATP5MF and ATP5ME and ATP5MC3) or (ATP5MC2 and NSF and ATP5PF and ATP5PB and ATP5PD and ATP5ME and ATP5MG and ATP5MF) or (NSF and ATP5MF and ATP5PD and ATP5MC1 and ATP5ME and ATP5PB and ATP5MG and ATP5PF) or (ATP5MG and NSF and ATP5MC1 and ATP5MF and ATP5PF and ATP5PB and ATP5PD and ATP5ME) or (NSF and ATP5PF and ATP5PB and ATP5PD and ATP5ME and ATP5MG and ATP5MC2 and ATP5MF) or (ATP5MG and NSF and ATP5MC1 and ATP5PD and ATP5MF and ATP5PF and ATP5ME and ATP5PB) or (ATP5MG and NSF and ATP5PD and ATP5PF and ATP5PB and ATP5MF and ATP5MC1 and ATP5ME) or (ATP5MG and NSF and ATP5MC1 and ATP5PD and ATP5MF and ATP5PB and ATP5PF and ATP5ME) or (ATP5MC3 and ATP5MG and NSF and ATP5PD and ATP5MF and ATP5PF and ATP5ME and ATP5PB) or (ATP5MC3 and ATP5MG and NSF and ATP5PD and ATP5PB and ATP5MF and ATP5PF and ATP5ME)or (ATP5MG and NSF and ATP5PD and ATP5PF and ATP5MF and ATP5MC3 and ATP5ME and ATP5PB) or (NSF and ATP5PB and ATP5PD and ATP5ME and ATP5MC3 and ATP5MG and ATP5MF and ATP5PF) or (ATP5MG and NSF and ATP5PD and ATP5MF and ATP5MC2 and ATP5PF and ATP5ME and ATP5PB) or (ATP5MG and NSF and ATP5MC1 and ATP5PD and ATP5MF and ATP5PB and ATP5PF and ATP5ME) or (ATP5MG and NSF and ATP5MC1 and ATP5PB and ATP5PD and ATP5MF and ATP5PF and ATP5ME) or (ATP5MG and NSF and ATP5PD and ATP5MF and ATP5PF and ATP5ME and ATP5MC3 and ATP5PB) or (ATP5MC3 and ATP5MG and NSF and ATP5PD and ATP5MF and ATP5PF and ATP5ME and ATP5PB) or (ATP5MC2 and NSF and ATP5MF and ATP5PB and ATP5PD and ATP5ME and ATP5MG and ATP5PF) or (NSF and ATP5PD and ATP5ME and ATP5PB and ATP5MG and ATP5MC2 and ATP5PF and ATP5MF) or (ATP5MG and NSF and ATP5PD and ATP5MF and ATP5PF and ATP5MC1 and ATP5ME and ATP5PB) or (ATP5MG and NSF and ATP5MC1 and ATP5PD and ATP5MF and ATP5PF and ATP5ME and ATP5PB) or (ATP5MG and NSF and ATP5PD and ATP5MF and ATP5PF and ATP5ME and ATP5MC3 and ATP5PB) or (ATP5MG and NSF and ATP5PD and ATP5MC2 and ATP5PB and ATP5MF and ATP5PF and ATP5ME) or (ATP5MC3 and NSF and ATP5PB and ATP5PF and ATP5PD and ATP5ME and ATP5MG and ATP5MF) or (ATP5MG and NSF and ATP5MC1 and ATP5PD and ATP5MF and ATP5PF and ATP5ME and ATP5PB) or (ATP5MC3 and NSF and ATP5PB and ATP5PD and ATP5PF and ATP5ME and ATP5MG and ATP5MF) or (ATP5MC2 and NSF and ATP5PD and ATP5ME and ATP5PB and ATP5MG and ATP5PF and ATP5MF) or (ATP5MG and NSF and ATP5PD and ATP5MF and ATP5PB and ATP5PF and ATP5ME and ATP5MC3) or (ATP5MG and NSF and ATP5PD and ATP5MF and ATP5MC2 and ATP5PF and ATP5ME and ATP5PB) or (ATP5MG and ATP5MC2 and NSF and ATP5PD and ATP5MF and ATP5PF and ATP5ME and ATP5PB) or (ATP5MG and NSF and ATP5PD and ATP5MF and ATP5PB and ATP5PF and ATP5MC1 and ATP5ME) or (NSF and ATP5PB and ATP5PD and ATP5PF and ATP5ME and ATP5MG and ATP5MF and ATP5MC3) or (ATP5MG and NSF and ATP5PD and ATP5PB and ATP5MF and ATP5PF and ATP5ME and ATP5MC3) or (ATP5MC2 and NSF and ATP5PF and ATP5PD and ATP5ME and ATP5PB and ATP5MG and ATP5MF) or (NSF and ATP5PB and ATP5PD and ATP5ME and ATP5MC3 and ATP5MG and ATP5PF and ATP5MF) or (ATP5MG and ATP5MC2 and NSF and ATP5PD and ATP5PB and ATP5MF and ATP5PF and ATP5ME) or (ATP5MG and ATP5MC2 and NSF and ATP5PD and ATP5MF and ATP5PB and ATP5PF and ATP5ME) or (ATP5MG and NSF and ATP5PD and ATP5PF and ATP5MF and ATP5MC1 and ATP5ME and ATP5PB) or (ATP5MG and NSF and ATP5MC1 and ATP5PD and ATP5MF and ATP5PF and ATP5ME and ATP5PB) or (ATP5MG and NSF and ATP5MC1 and ATP5MF and ATP5PB and ATP5PD and ATP5PF and ATP5ME) or (NSF and ATP5PB and ATP5PD and ATP5ME and ATP5MG and ATP5PF and ATP5MC3 and ATP5MF) or (ATP5MG and NSF and ATP5MC1 and ATP5PD and ATP5MF and ATP5PB and ATP5PF and ATP5ME) or (NSF and ATP5PD and ATP5ME and ATP5PB and ATP5MG and ATP5MC2 and ATP5PF and ATP5MF) or (ATP5MC3 and ATP5MG and NSF and ATP5PD and ATP5PF and ATP5PB and ATP5MF and ATP5ME) or (ATP5MG and NSF and ATP5MC1 and ATP5PB and ATP5MF and ATP5PD and ATP5PF and ATP5ME) or (NSF and ATP5PB and ATP5PD and ATP5PF and ATP5ME and ATP5MC3 and ATP5MG and ATP5MF) or (NSF and ATP5PF and ATP5PB and ATP5PD and ATP5MC1 and ATP5ME and ATP5MG and ATP5MF) or (ATP5MG and NSF and ATP5PD and ATP5MF and ATP5PB and ATP5PF and ATP5MC2 and ATP5ME) or (ATP5MG and NSF and ATP5PD and ATP5PF and ATP5MF and ATP5PB and ATP5MC3 and ATP5ME) or (ATP5MG and NSF and ATP5PD and ATP5MF and ATP5PB and ATP5PF and ATP5MC3 and ATP5ME) or (NSF and ATP5PD and ATP5PF and ATP5ME and ATP5PB and ATP5MG and ATP5MF and ATP5MC3) or (NSF and ATP5MF and ATP5PD and ATP5ME and ATP5PB and ATP5MG and ATP5MC2 and ATP5PF) or (NSF and ATP5MF and ATP5PF and ATP5PB and ATP5PD and ATP5ME and ATP5MG and ATP5MC3) or (NSF and ATP5PB and ATP5PD and ATP5ME and ATP5MG and ATP5MC2 and ATP5PF and ATP5MF) or (ATP5MC2 and NSF and ATP5MF and ATP5PB and ATP5PD and ATP5ME and ATP5MG and ATP5PF) or (ATP5MC3 and NSF and ATP5PB and ATP5PF and ATP5PD and ATP5ME and ATP5MG and ATP5MF) or (NSF and ATP5PB and ATP5PD and ATP5MC1 and ATP5ME and ATP5MG and ATP5MF and ATP5PF) or (ATP5MG and NSF and ATP5PD and ATP5PB and ATP5PF and ATP5MF and ATP5MC1 and ATP5ME) or (NSF and ATP5PB and ATP5PD and ATP5ME and ATP5MG and ATP5MC2 and ATP5MF and ATP5PF) or (NSF and ATP5MF and ATP5PB and ATP5PD and ATP5MC1 and ATP5ME and ATP5MG and ATP5PF) or (ATP5MG and NSF and ATP5PD and ATP5MF and ATP5PF and ATP5MC3 and ATP5ME and ATP5PB) or (NSF and ATP5PD and ATP5ME and ATP5PB and ATP5MG and ATP5MC2 and ATP5MF and ATP5PF) or (ATP5MG and NSF and ATP5PD and ATP5PB and ATP5PF and ATP5MF and ATP5MC1 and ATP5ME) or (ATP5MG and NSF and ATP5MC1 and ATP5MF and ATP5PB and ATP5PD and ATP5PF and ATP5ME) or (NSF and ATP5MF and ATP5PB and ATP5PD and ATP5ME and ATP5MG and ATP5PF and ATP5MC3) or (NSF and ATP5PB and ATP5PD and ATP5MC1 and ATP5ME and ATP5MG and ATP5MF and ATP5PF) or (ATP5MG and NSF and ATP5MC1 and ATP5MF and ATP5PF and ATP5PD and ATP5ME and ATP5PB) or (ATP5MG and NSF and ATP5PD and ATP5PB and ATP5MC2 and ATP5MF and ATP5PF and ATP5ME) or (NSF and ATP5PB and ATP5PD and ATP5PF and ATP5ME and ATP5MG and ATP5MF and ATP5MC3) or (ATP5MC2 and NSF and ATP5PF and ATP5PD and ATP5ME and ATP5PB and ATP5MG and ATP5MF) or (ATP5MG and NSF and ATP5MC1 and ATP5MF and ATP5PB and ATP5PD and ATP5PF and ATP5ME) or (NSF and ATP5PB and ATP5PD and ATP5ME and ATP5MC3 and ATP5MG and ATP5MF and ATP5PF) or (NSF and ATP5PB and ATP5PD and ATP5MC1 and ATP5ME and ATP5MG and ATP5PF and ATP5MF) or (ATP5MG and NSF and ATP5PD and ATP5MF and ATP5PF and ATP5ME and ATP5MC3 and ATP5PB) or (ATP5MG and NSF and ATP5PD and ATP5MC2 and ATP5MF and ATP5PF and ATP5ME and ATP5PB) or (ATP5MG and NSF and ATP5MC1 and ATP5PD and ATP5MF and ATP5PF and ATP5ME and ATP5PB) or (NSF and ATP5PB and ATP5PD and ATP5ME and ATP5MG and ATP5MC2 and ATP5MF and ATP5PF) or (NSF and ATP5MF and ATP5PF and ATP5PD and ATP5ME and ATP5MC3 and ATP5PB and ATP5MG) or (ATP5MC3 and NSF and ATP5PF and ATP5PB and ATP5PD and ATP5ME and ATP5MG and ATP5MF) or (NSF and ATP5PB and ATP5PD and ATP5ME and ATP5MG and ATP5PF and ATP5MC3 and ATP5MF) or (ATP5MC3 and NSF and ATP5PD and ATP5ME and ATP5PB and ATP5MG and ATP5PF and ATP5MF) or (ATP5MG and NSF and ATP5MC1 and ATP5PD and ATP5MF and ATP5PB and ATP5PF and ATP5ME) or (ATP5MG and ATP5MC2 and NSF and ATP5PD and ATP5PB and ATP5MF and ATP5PF and ATP5ME) or (ATP5MG and ATP5MC2 and NSF and ATP5PD and ATP5MF and ATP5PF and ATP5ME and ATP5PB) or (ATP5MC2 and NSF and ATP5PB and ATP5PD and ATP5ME and ATP5MG and ATP5PF and ATP5MF) or (NSF and ATP5MF and ATP5PF and ATP5PD and ATP5MC1 and ATP5ME and ATP5PB and ATP5MG) or (ATP5MG and NSF and ATP5PD and ATP5MF and ATP5PF and ATP5MC3 and ATP5ME and ATP5PB) or (ATP5MG and ATP5MC2 and NSF and ATP5PD and ATP5MF and ATP5PB and ATP5PF and ATP5ME) or (ATP5MG and ATP5MC2 and NSF and ATP5PD and ATP5PB and ATP5PF and ATP5MF and ATP5ME) or (ATP5MC3 and ATP5MG and NSF and ATP5PD and ATP5PB and ATP5MF and ATP5PF and ATP5ME) or (ATP5MC3 and NSF and ATP5MF and ATP5PB and ATP5PD and ATP5ME and ATP5MG and ATP5PF) or (NSF and ATP5PB and ATP5PD and ATP5ME and ATP5MC3 and ATP5MG and ATP5PF and ATP5MF) or (NSF and ATP5PF and ATP5PD and ATP5ME and ATP5PB and ATP5MG and ATP5MC3 and ATP5MF) or (ATP5MC2 and NSF and ATP5PD and ATP5PF and ATP5ME and ATP5PB and ATP5MG and ATP5MF) or (ATP5MG and NSF and ATP5PD and ATP5MF and ATP5PB and ATP5PF and ATP5MC3 and ATP5ME) or (NSF and ATP5MF and ATP5PB and ATP5PF and ATP5PD and ATP5ME and ATP5MG and ATP5MC3) or (NSF and ATP5PD and ATP5ME and ATP5PB and ATP5MG and ATP5PF and ATP5MC3 and ATP5MF) or (ATP5MG and NSF and ATP5PD and ATP5MF and ATP5PB and ATP5MC1 and ATP5PF and ATP5ME) or (ATP5MC2 and NSF and ATP5MF and ATP5PB and ATP5PD and ATP5ME and ATP5MG and ATP5PF) or (ATP5MG and NSF and ATP5PD and ATP5PB and ATP5MF and ATP5PF and ATP5ME and ATP5MC3) or (NSF and ATP5MF and ATP5PB and ATP5PD and ATP5ME and ATP5MG and ATP5MC2 and ATP5PF) or (NSF and ATP5PB and ATP5PD and ATP5ME and ATP5MG and ATP5MC3 and ATP5MF and ATP5PF) or (ATP5MG and NSF and ATP5PD and ATP5MF and ATP5MC2 and ATP5PB and ATP5PF and ATP5ME) or (ATP5MG and NSF and ATP5PD and ATP5PF and ATP5MF and ATP5MC1 and ATP5ME and ATP5PB) or (ATP5MG and NSF and ATP5MC1 and ATP5PD and ATP5PF and ATP5MF and ATP5PB and ATP5ME) or (NSF and ATP5MF and ATP5PD and ATP5PF and ATP5ME and ATP5MC3 and ATP5PB and ATP5MG) or (ATP5MG and NSF and ATP5MC1 and ATP5PD and ATP5MF and ATP5PB and ATP5PF and ATP5ME) or (ATP5MG and NSF and ATP5PD and ATP5MF and ATP5PB and ATP5PF and ATP5ME and ATP5MC3) or (NSF and ATP5PD and ATP5PF and ATP5ME and ATP5PB and ATP5MG and ATP5MC2 and ATP5MF) or (ATP5MC2 and NSF and ATP5MF and ATP5PD and ATP5ME and ATP5PB and ATP5MG and ATP5PF) or (ATP5MG and NSF and ATP5MC1 and ATP5MF and ATP5PB and ATP5PD and ATP5PF and ATP5ME) or (ATP5MC3 and NSF and ATP5PB and ATP5PD and ATP5ME and ATP5MG and ATP5PF and ATP5MF) or (ATP5MG and NSF and ATP5PD and ATP5PB and ATP5MF and ATP5PF and ATP5ME and ATP5MC3) or (ATP5MG and NSF and ATP5PD and ATP5MF and ATP5MC1 and ATP5PF and ATP5ME and ATP5PB) or (ATP5MG and ATP5MC2 and NSF and ATP5PD and ATP5MF and ATP5PB and ATP5PF and ATP5ME) or (ATP5MG and NSF and ATP5PD and ATP5MF and ATP5PF and ATP5ME and ATP5MC3 and ATP5PB) or (ATP5MC2 and NSF and ATP5PB and ATP5PD and ATP5ME and ATP5MG and ATP5MF and ATP5PF) or (ATP5MC3 and NSF and ATP5PB and ATP5PD and ATP5ME and ATP5MG and ATP5MF and ATP5PF) or (ATP5MC3 and NSF and ATP5MF and ATP5PD and ATP5ME and ATP5PB and ATP5MG and ATP5PF) or (ATP5MG and NSF and ATP5MC1 and ATP5PF and ATP5MF and ATP5PB and ATP5PD and ATP5ME) or (ATP5MG and NSF and ATP5MC1 and ATP5MF and ATP5PD and ATP5PF and ATP5ME and ATP5PB) or (NSF and ATP5MF and ATP5PF and ATP5PB and ATP5PD and ATP5ME and ATP5MC3 and ATP5MG) or (ATP5MG and NSF and ATP5MC1 and ATP5PD and ATP5PB and ATP5PF and ATP5MF and ATP5ME) or (NSF and ATP5PF and ATP5PB and ATP5PD and ATP5ME and ATP5MC3 and ATP5MG and ATP5MF) or (ATP5MG and NSF and ATP5PD and ATP5MC2 and ATP5PB and ATP5PF and ATP5MF and ATP5ME) or (ATP5MG and NSF and ATP5PD and ATP5MF and ATP5PB and ATP5PF and ATP5ME and ATP5MC3) or (ATP5MC3 and NSF and ATP5MF and ATP5PB and ATP5PD and ATP5PF and ATP5ME and ATP5MG) or (NSF and ATP5MF and ATP5PB and ATP5PF and ATP5PD and ATP5ME and ATP5MC3 and ATP5MG) or (ATP5MG and NSF and ATP5PD and ATP5MF and ATP5PB and ATP5PF and ATP5MC3 and ATP5ME) or (ATP5MC3 and ATP5MG and NSF and ATP5PD and ATP5PF and ATP5MF and ATP5ME and ATP5PB) or (ATP5MG and NSF and ATP5PD and ATP5PB and ATP5PF and ATP5MF and ATP5MC1 and ATP5ME) or (NSF and ATP5MF and ATP5PB and ATP5PD and ATP5ME and ATP5MG and ATP5PF and ATP5MC3) or (ATP5MG and NSF and ATP5MC1 and ATP5PD and ATP5PB and ATP5PF and ATP5MF and ATP5ME) or (NSF and ATP5PB and ATP5PD and ATP5PF and ATP5ME and ATP5MG and ATP5MC2 and ATP5MF) or (NSF and ATP5PD and ATP5PF and ATP5MC1 and ATP5ME and ATP5PB and ATP5MG and ATP5MF) or (NSF and ATP5PD and ATP5ME and ATP5PB and ATP5MG and ATP5MC2 and ATP5MF and ATP5PF) or (ATP5MC2 and NSF and ATP5PB and ATP5PD and ATP5ME and ATP5MG and ATP5MF and ATP5PF) or (ATP5MC3 and ATP5MG and NSF and ATP5PD and ATP5MF and ATP5PF and ATP5ME and ATP5PB) or (ATP5MG and NSF and ATP5MC1 and ATP5PB and ATP5PF and ATP5MF and ATP5PD and ATP5ME) or (ATP5MG and NSF and ATP5MC1 and ATP5PD and ATP5MF and ATP5PB and ATP5PF and ATP5ME) or (ATP5MG and NSF and ATP5PD and ATP5PB and ATP5PF and ATP5MF and ATP5MC3 and ATP5ME) or (NSF and ATP5PB and ATP5PD and ATP5ME and ATP5MG and ATP5MC2 and ATP5PF and ATP5MF) or (ATP5MG and NSF and ATP5PD and ATP5MF and ATP5MC2 and ATP5PF and ATP5ME and ATP5PB) or (NSF and ATP5MF and ATP5PB and ATP5PD and ATP5ME and ATP5MC3 and ATP5MG and ATP5PF) or (NSF and ATP5MF and ATP5PD and ATP5ME and ATP5MC3 and ATP5PB and ATP5MG and ATP5PF) or (NSF and ATP5MF and ATP5PF and ATP5PD and ATP5ME and ATP5PB and ATP5MG and ATP5MC3) or (ATP5MG and NSF and ATP5PD and ATP5PB and ATP5PF and ATP5MF and ATP5MC2 and ATP5ME) or (ATP5MC3 and NSF and ATP5PD and ATP5ME and ATP5PB and ATP5MG and ATP5MF and ATP5PF) or (ATP5MG and ATP5MC2 and NSF and ATP5PD and ATP5MF and ATP5PB and ATP5PF and ATP5ME) or (NSF and ATP5PB and ATP5PD and ATP5ME and ATP5MC3 and ATP5MG and ATP5MF and ATP5PF) or (ATP5MG and NSF and ATP5PD and ATP5MF and ATP5MC2 and ATP5PB and ATP5PF and ATP5ME) or (ATP5MC3 and ATP5MG and NSF and ATP5PD and ATP5PB and ATP5PF and ATP5MF and ATP5ME) or (ATP5MC3 and ATP5MG and NSF and ATP5PD and ATP5PF and ATP5MF and ATP5ME and ATP5PB) or (ATP5MG and NSF and ATP5PD and ATP5PB and ATP5MF and ATP5PF and ATP5MC1 and ATP5ME) or (NSF and ATP5PB and ATP5PD and ATP5PF and ATP5MC1 and ATP5ME and ATP5MG and ATP5MF) or (ATP5MC2 and NSF and ATP5PD and ATP5ME and ATP5PB and ATP5MG and ATP5MF and ATP5PF) or (ATP5MC2 and NSF and ATP5MF and ATP5PB and ATP5PD and ATP5ME and ATP5MG and ATP5PF) or (ATP5MG and NSF and ATP5PD and ATP5PB and ATP5MF and ATP5MC1 and ATP5PF and ATP5ME) or (ATP5MG and NSF and ATP5MC1 and ATP5MF and ATP5PB and ATP5PF and ATP5PD and ATP5ME) or (ATP5MC3 and ATP5MG and NSF and ATP5PD and ATP5PF and ATP5MF and ATP5PB and ATP5ME) or (NSF and ATP5PB and ATP5PD and ATP5ME and ATP5MG and ATP5MC2 and ATP5MF and ATP5PF)or (ATP5MC3 and ATP5MG and NSF and ATP5PD and ATP5PB and ATP5PF and ATP5MF and ATP5ME) or (ATP5MG and NSF and ATP5PD and ATP5MF and ATP5PF and ATP5ME and ATP5MC3 and ATP5PB) or (NSF and ATP5PB and ATP5PF and ATP5PD and ATP5MC1 and ATP5ME and ATP5MG and ATP5MF) or (ATP5MG and NSF and ATP5MC1 and ATP5PD and ATP5MF and ATP5PF and ATP5ME and ATP5PB) or (ATP5MG and NSF and ATP5PD and ATP5MF and ATP5PB and ATP5PF and ATP5MC1 and ATP5ME) or (NSF and ATP5MF and ATP5PB and ATP5PD and ATP5MC1 and ATP5ME and ATP5MG and ATP5PF) or (ATP5MG and ATP5MC2 and NSF and ATP5PD and ATP5PB and ATP5MF and ATP5PF and ATP5ME)) and (ATP5PO and ATP5MGL and DMAC2L)

183. "NADH Dehydrogenase, Mitochondrial", EC 1.6.99.3
   5 Hydrogen Ion [mitochondrion] + NADH [mitochondrion] + Ubiquinone-1 [mitochondrion] → NAD [mitochondrion] + QH2 [mitochondrion] + 4 Hydrogen Ion [compartment i]
   Genes: (NDUFB9 and NDUFS2 and NDUFS1 and NDUFA6 and NDUFA12 and NDUFB3 and NDUFB4 and NDUFS6 and NDUFC2 and NDUFA3 and NDUFA1 and NDUFS7 and NDUFS8 and NDUFB6 and NDUFC1 and NDUFA10 and NDUFS5 and NDUFB10 and MT-ND3 and TUSC3 and NDUFS3 and MT-ND6 and MT-ND4L and NDUFB1 and NDUFA7 and NDUFV1 and NDUFA5 and MT-ND4 and COXFA4 and NDUFA13 and NDUFB8 and NDUFA9 and NDUFA11 and NDUFB5 and NDUFS4 and NDUFB7 and MT-ND2 and NDUFA2 and NDUFA8 and NDUFB2 and MT-ND1 and NDUFV3 and NDUFAB1 and NDUFV2 and MT-ND5) or (NDUFB9 and NDUFS2 and NDUFS1 and NDUFA12 and NDUFA6 and NDUFB3 and NDUFB4 and NDUFS6 and NDUFA3 and NDUFC2 and NDUFA1 and NDUFS7 and NDUFS8 and TUSC3 and NDUFC1 and NDUFV3 and NDUFA10 and NDUFS5 and NDUFB10 and MT-ND3 and NDUFS3 and MT-ND6 and NDUFB6 and MT-ND4L and NDUFB1 and NDUFA7 and NDUFA5 and NDUFV1 and MT-ND4 and COXFA4 and NDUFA13 and NDUFB8 and NDUFA9 and NDUFA11 and NDUFB5 and NDUFS4 and MT-ND2 and NDUFB7 and NDUFA2 and NDUFA8 and NDUFB2 and NDUFAB1 and MT-ND1 and MT-ND5 and NDUFV2) or (NDUFB9 and NDUFS2 and NDUFS1 and NDUFA12 and NDUFA6 and NDUFB3 and NDUFB4 and NDUFS6 and NDUFC2 and NDUFA3 and NDUFS7 and NDUFA1 and NDUFS8 and TUSC3 and NDUFB6 and NDUFC1 and NDUFA10 and NDUFS5 and NDUFB10 and MT-ND3 and NDUFS3 and MT-ND6 and MT-ND4L and NDUFB1 and NDUFA7 and NDUFA5 and NDUFV1 and MT-ND4 and COXFA4 and NDUFA13 and NDUFB8 and NDUFA9 and NDUFB5 and NDUFA11 and NDUFS4 and MT-ND2 and NDUFB7 and NDUFA2 and NDUFA8 and NDUFB2 and NDUFV3 and NDUFAB1 and MT-ND1 and MT-ND5 and NDUFV2) or (NDUFB9 and NDUFS2 and NDUFS1 and NDUFA6 and NDUFA12 and NDUFB3 and NDUFB4 and NDUFS6 and NDUFC2 and NDUFA3 and NDUFS7 and NDUFA1 and NDUFS8 and NDUFC1 and NDUFA10 and NDUFS5 and MT-ND3 and NDUFB10 and NDUFS3 and TUSC3 and MT-ND6 and NDUFB6 and MT-ND4L and NDUFB1 and NDUFA7 and NDUFV1 and NDUFA5 and MT-ND4 and COXFA4 and NDUFA13 and NDUFB8 and NDUFA9 and NDUFB5 and NDUFA11 and NDUFS4 and NDUFB7 and MT-ND2 and NDUFA2 and NDUFA8 and NDUFB2 and NDUFAB1 and MT-ND1 and NDUFV3 and NDUFV2 and MT-ND5) or (NDUFB9 and NDUFS2 and NDUFS1 and NDUFA12 and NDUFA6 and NDUFB3 and NDUFB4 and NDUFS6 and NDUFA3 and NDUFC2 and NDUFA1 and NDUFS7 and NDUFS8 and NDUFC1 and NDUFV3 and NDUFA10 and NDUFS5 and NDUFB10 and MT-ND3 and NDUFS3 and TUSC3 and MT-ND6 and MT-ND4L and NDUFB6 and NDUFB1 and NDUFA7 and NDUFV1 and NDUFA5 and MT-ND4 and COXFA4 and NDUFA13 and NDUFB8 and NDUFA9 and NDUFA11 and NDUFB5 and NDUFS4 and NDUFB7 and MT-ND2 and NDUFA2 and NDUFA8 and NDUFB2 and NDUFAB1 and MT-ND1 and MT-ND5 and NDUFV2) or (NDUFB9 and NDUFS2 and NDUFS1 and NDUFA12 and NDUFA6 and NDUFB3 and NDUFB4 and NDUFS6 and NDUFA3 and NDUFC2 and NDUFS7 and NDUFA1 and NDUFS8 and NDUFB6 and NDUFC1 and NDUFV3 and NDUFA10 and NDUFS5 and MT-ND3 and NDUFB10 and NDUFS3 and TUSC3 and MT-ND6 and MT-ND4L and NDUFB1 and NDUFA7 and NDUFV1 and NDUFA5 and MT-ND4 and COXFA4 and NDUFA13 and NDUFB8 and NDUFA9 and NDUFA11 and NDUFB5 and NDUFS4 and NDUFB7 and MT-ND2 and NDUFA2 and NDUFA8 and NDUFB2 and MT-ND1 and NDUFAB1 and NDUFV2 and MT-ND5) or (NDUFB9 and NDUFS2 and NDUFS1 and NDUFA6 and NDUFA12 and NDUFB3 and NDUFB4 and NDUFS6 and NDUFC2 and NDUFA3 and NDUFA1 and NDUFS7 and NDUFS8 and TUSC3 and NDUFC1 and NDUFA10 and NDUFS5 and MT-ND3 and NDUFB10 and NDUFS3 and MT-ND6 and NDUFB6 and MT-ND4L and NDUFB1 and NDUFA7 and NDUFV1 and NDUFA5 and MT-ND4 and COXFA4 and NDUFA13 and NDUFB8 and NDUFA9 and NDUFB5 and NDUFA11 and NDUFS4 and NDUFB7 and MT-ND2 and NDUFA2 and NDUFA8 and NDUFB2 and MT-ND1 and NDUFV3 and NDUFAB1 and MT-ND5 and NDUFV2) or (NDUFB9 and NDUFS2 and NDUFS1 and NDUFA6 and NDUFA12 and NDUFB3 and NDUFB4 and NDUFS6 and NDUFC2 and NDUFA3 and NDUFS7 and NDUFA1 and NDUFS8 and TUSC3 and NDUFB6 and NDUFC1 and NDUFV3 and NDUFA10 and NDUFS5 and MT-ND3 and NDUFB10 and NDUFS3 and MT-ND6 and MT-ND4L and NDUFB1 and NDUFA7 and NDUFA5 and NDUFV1 and MT-ND4 and COXFA4 and NDUFA13 and NDUFB8 and NDUFA9 and NDUFB5 and NDUFA11 and NDUFS4 and NDUFB7 and MT-ND2 and NDUFA2 and NDUFA8 and NDUFB2 and NDUFAB1 and MT-ND1 and MT-ND5 and NDUFV2 and NDUFB11)

184. "Cytochrome C Oxidase, Mitochondrial Complex Iv"
   Oxygen [mitochondrion] + 8 Hydrogen Ion [mitochondrion] + 4 Ferrocytochrome C [mitochondrion] → 2 Water [mitochondrion] + 4 Ferricytochrome C [mitochondrion] + 4 Hydrogen Ion [compartment i]
   Genes: (UQCRC1 and UQCRH and MT-CYB and UQCR11 and UQCR10 and UQCRC2 and CYC1 and UQCRFS1 and UQCRQ and UQCRB and COX6A1 and COX7A2 and COX6B1 and COX7C and COX4I1 and COX7B and COX5B and COX6A2 and COX6C and COX7B2 and COX8A and COX5A and COX8C) or (UQCRC1 and UQCRH and UQCR10 and UQCR11 and MT-CYB and UQCRC2 and UQCRFS1 and CYC1 and UQCRQ and UQCRB and COX6A1 and COX7A2 and COX6B1 and COX7C and COX4I1 and COX7B and COX5B and COX6A2 and COX6C and COX7B2 and COX8A and COX5A and COX8C)

185. Sn-Glycerol-3-Phosphate: (Acceptor) 2-Oxidoreductase
   Ubiquinone-1 [mitochondrion] + Glycerol 3-phosphate [cytosol] → Dihydroxyacetone phosphate [cytosol] + QH2 [mitochondrion]
   Genes: GPD2

186. Glycerophosphate Shuttle for Trasnfer of Reducing Equivalents
   FAD + Glycerol 3-phosphate → FADH + Dihydroxyacetone phosphate  (mitochondrion)

187. Complex Ii Reaction for Respiratory Chain
   FADH + Ubiquinone-1 → FAD + QH2  (mitochondrion)
   Genes: (ETFDH and ETFB and ETFA) or (ETFB and ETFA)

188. Inorganic Diphosphatase, EC 3.6.1.1
   Water + Pyrophosphate → Hydrogen Ion + 2 Phosphate  (cytosol)

189. Inorganic Diphosphatase, EC 3.6.1.1
   Water + Pyrophosphate → Hydrogen Ion + 2 Phosphate  (mitochondrion)
   Genes: PPA2 or PPA2 or PPA2 or PPA2

190. "Ubiquinol-6 Cytochrome C Reductase, Complex Iii"
   2 Hydrogen Ion [mitochondrion] + 2 Ferricytochrome C [mitochondrion] + QH2 [mitochondrion] → Ubiquinone-1 [mitochondrion] + 2 Ferrocytochrome C [mitochondrion] + 4 Hydrogen Ion [compartment i]
   Genes: (UQCRC1 and UQCRH and MT-CYB and UQCR10 and UQCR11 and UQCRC2 and UQCRFS1 and CYC1 and UQCRQ and UQCRB) or (UQCRC1 and UQCRH and MT-CYB and UQCR10 and UQCR11 and UQCRC2 and CYC1 and UQCRFS1 and UQCRQ and UQCRB)

191. "Cytochrome C Oxidase, Mitochondrial Complex Iv"
   Oxygen [mitochondrion] + 7.92 Hydrogen Ion [mitochondrion] + 4 Ferrocytochrome C [mitochondrion] → 1.96 Water [mitochondrion] + 4 Ferricytochrome C [mitochondrion] + 0.02 Superoxide [mitochondrion] + 4 Hydrogen Ion [compartment i]
   Genes: COX8A and COX7A2 and COX5B and COX4I1 and COX8C and COX7A2L and COX7C and MT-CO1 and COX7B and COX6A2 and COX6C and MT-CO2 and COX5A and COX6B2 and MT-CO3 and COX7B2 and COX7A1 and COX6B1 and COX4I2 and COX6A1

Subsystem: Oxidative phosphorylation